A KEGG organism pathway
Organism: Staphylococcus aureus 08BA02176 (LA-MRSA) (Prokaryotes > Bacteria > Bacilli > Staphylococcus)
The steps and any description are KEGG's general ones. This genome's genes are matched to them by orthology.

Reactions:
1D-myo-Inositol 3-phosphate => myo-Inositol. 1D-myo-Inositol 3-phosphate + H2O <=> myo-Inositol + Orthophosphate (R01187, EC 3.1.3.25). Catalysed by myo-inositol-1(or 4)-monophosphatase: C248_1134, C248_2353.
1-Phosphatidyl-D-myo-inositol => Inositol 1-phosphate. 1-Phosphatidyl-D-myo-inositol + H2O <=> Inositol 1-phosphate + 1,2-Diacyl-sn-glycerol (R03332, EC 3.1.4.3, 4.6.1.13). Catalysed by phospholipase C: C248_2026; 1-phosphatidylinositol phosphodiesterase: plc (C248_0089).
Inositol 1-phosphate => myo-Inositol. Inositol 1-phosphate + H2O <=> myo-Inositol + Orthophosphate (R01185, EC 3.1.3.25). Catalysed by myo-inositol-1(or 4)-monophosphatase: C248_1134, C248_2353.
Glycerone phosphate => D-Glyceraldehyde 3-phosphate. D-Glyceraldehyde 3-phosphate <=> Glycerone phosphate (R01015, EC 5.3.1.1). Catalysed by triosephosphate isomerase (TIM): tpiA (C248_0865).
myo-Inositol 4-phosphate => myo-Inositol. myo-Inositol 4-phosphate + H2O <=> myo-Inositol + Orthophosphate (R01186, EC 3.1.3.25). Catalysed by myo-inositol-1(or 4)-monophosphatase: C248_1134, C248_2353.

The pathway described above: Inositol phosphate metabolism - Staphylococcus aureus 08BA02176 (LA-MRSA)
KEGG pathway saub00562
Class: Metabolism > Carbohydrate metabolism
